SRR9219897.asm1 (Gibbons-Lab/2021_microbiome_course_data): Glyoxylate Metabolism
Organism: an organism or community that the file does not name
4 reactions and 5 genes.
The model file names no subsystems; reactions are grouped by the subsystem or pathway that their identifiers have in BiGG, VMH, KEGG or MetaCyc, so a group may be only a fragment of its pathway.

1. Glyoxalate carboligase, EC 4.1.1.47
   2 Glyoxylate + H+ -> 2-Hydroxy-3-oxopropanoate + CO2  (cytosol)
   Genes: k141_1356_9

2. Glycerate kinase, EC 2.7.1.31
   ATP + (R)-Glycerate -> 3-Phospho-D-glycerate + ADP + H+  (cytosol)
   Genes: k141_239_50 or k141_977_1

3. Glycolate dehydrogenase (NAD), EC 1.1.1.26, 1.1.1.29, 1.1.1.79
   Glyoxylate + H+ + NADH -> Glycolate + NAD+  (cytosol)
   Genes: k141_208_8 or k141_623_50

4. Glycolate dehydrogenase (NADP), EC 1.1.1.79
   Glyoxylate + H+ + NADPH -> Glycolate + NADP+  (cytosol)
   Genes: k141_208_8